Cardiolipin Biosynthesis CL(16:0/22:6(4Z,7Z,10Z,13Z,16Z,19Z)/22:5(7Z,10Z,13Z,16Z,19Z)/20:4(5Z,8Z,11Z,14Z)) (SMP0208282)

Organism: Homo sapiens
Category: Metabolic

Description
Cardiolipin (CL) is an important component of the inner mitochondrial membrane where it constitutes about 20% of the total lipid composition. It is essential for the optimal function of numerous enzymes that are involved in mitochondrial energy metabolism (Wikipedia). Cardiolipin biosynthesis occurs mainly in the mitochondria, but there also exists an alternative synthesis route for CDP-diacylglycerol that takes place in the endoplasmic reticulum. This second route may supplement this pathway. All membrane-localized enzymes are coloured dark green in the image. First, dihydroxyacetone phosphate (or glycerone phosphate) from glycolysis is used by the cytosolic enzyme glycerol-3-phosphate dehydrogenase [NAD(+)] to synthesize sn-glycerol 3-phosphate. Second, the mitochondrial outer membrane enzyme glycerol-3-phosphate acyltransferase esterifies an acyl-group to the sn-1 position of sn-glycerol 3-phosphate to form 1-acyl-sn-glycerol 3-phosphate (lysophosphatidic acid or LPA). Third, the enzyme 1-acyl-sn-glycerol-3-phosphate acyltransferase converts LPA into phosphatidic acid (PA or 1,2-diacyl-sn-glycerol 3-phosphate) by esterifying an acyl-group to the sn-2 position of the glycerol backbone. PA is then transferred to the inner mitochondrial membrane to continue cardiolipin synthesis. Fourth, magnesium-dependent phosphatidate cytidylyltransferase catalyzes the conversion of PA into CDP-diacylglycerol. Fifth, CDP-diacylglycerol--glycerol-3-phosphate 3-phosphatidyltransferase synthesizes phosphatidylglycerophosphate (PGP). Sixth, phosphatidylglycerophosphatase and protein-tyrosine phosphatase dephosphorylates PGP to form phosphatidylglycerol (PG). Last, cardiolipin synthase catalyzes the synthesis of cardiolipin by transferring a phosphatidyl group from a second CDP-diacylglycerol to PG. It requires a divalent metal cation cofactor.

Reactions among these elements
1. Dihydroxyacetone phosphate + NADH => Glycerol 3-phosphate + NAD; enzyme: Glycerol-3-phosphate dehydrogenase [NAD(+)], cytoplasmic (GPD1)
2. LysoPA(16:0/0:0) + Docosahexaenoyl-CoA => PA(16:0/22:6(4Z,7Z,10Z,13Z,16Z,19Z)) + Coenzyme A; enzyme: 1-Acyl-sn-glycerol-3-phosphate acyltransferase epsilon (AGPAT5)
3. Cytidine triphosphate + PA(16:0/22:6(4Z,7Z,10Z,13Z,16Z,19Z)) => Pyrophosphate + CDP-DG(16:0/22:6(4Z,7Z,10Z,13Z,16Z,19Z)); enzyme: Phosphatidate cytidylyltransferase 2 (CDS2)
4. CDP-DG(16:0/22:6(4Z,7Z,10Z,13Z,16Z,19Z)) + Glycerol 3-phosphate => PGP(16:0/22:6(4Z,7Z,10Z,13Z,16Z,19Z)) + Cytidine monophosphate; enzyme: CDP-diacylglycerol--glycerol-3-phosphate 3-phosphatidyltransferase, mitochondrial (PGS1)

Proteins
Glycerol-3-phosphate dehydrogenase [NAD(+)], cytoplasmic (GPD1, P21695); 1-Acyl-sn-glycerol-3-phosphate acyltransferase epsilon (AGPAT5, Q9NUQ2); Phosphatidate cytidylyltransferase 2 (CDS2, O95674); CDP-diacylglycerol--glycerol-3-phosphate 3-phosphatidyltransferase, mitochondrial (PGS1, Q32NB8); Phosphatidylglycerophosphatase and protein-tyrosine phosphatase 1 (PTPMT1, Q8WUK0); Cardiolipin synthase (CRLS1, Q9UJA2); Glycerol-3-phosphate acyltransferase

Genes in the diagram
GPAM

Metabolites
CDP-DG(16:0/22:6(4Z,7Z,10Z,13Z,16Z,19Z)); CDP-DG(22:5(7Z,10Z,13Z,16Z,19Z)/20:4(5Z,8Z,11Z,14Z)); Coenzyme A; Cytidine monophosphate; Cytidine triphosphate; Dihydroxyacetone phosphate; Docosahexaenoyl-CoA; Glycerol 3-phosphate; Hydrogen Ion; LysoPA(16:0/0:0); NAD; NADH; PA(16:0/22:6(4Z,7Z,10Z,13Z,16Z,19Z)); PG(16:0/16:0); PGP(16:0/22:6(4Z,7Z,10Z,13Z,16Z,19Z)); Phosphate; Pyrophosphate; Water

References
PMID 16678169, PMID 21173190, PMID 22409430, PMID 18238778, PMID 24549054, PMID 7772607, PMID 14702039, PMID 17974005